# Cardiolipin Biosynthesis CL(18:1(9Z)/20:5(5Z,8Z,11Z,14Z,17Z)/22:6(4Z,7Z,10Z,13Z,16Z,19Z)/18:4(6Z,9Z,12Z,15Z)) (SMP0654835)

Organism: Rattus norvegicus
Category: Metabolite Pathway / Metabolic

## Summary
Cardiolipin (CL) is an important component of the inner mitochondrial membrane where it constitutes about 20% of the total lipid composition. It is essential for the optimal function of numerous enzymes that are involved in mitochondrial energy metabolism (Wikipedia). Cardiolipin biosynthesis occurs mainly in the mitochondria, but there also exists an alternative synthesis route for CDP-diacylglycerol that takes place in the endoplasmic reticulum. This second route may supplement this pathway. All membrane-localized enzymes are coloured dark green in the image. First, dihydroxyacetone phosphate (or glycerone phosphate) from glycolysis is used by the cytosolic enzyme glycerol-3-phosphate dehydrogenase [NAD(+)] to synthesize sn-glycerol 3-phosphate. Second, the mitochondrial outer membrane enzyme glycerol-3-phosphate acyltransferase esterifies an acyl-group to the sn-1 position of sn-glycerol 3-phosphate to form 1-acyl-sn-glycerol 3-phosphate (lysophosphatidic acid or LPA). Third, the enzyme 1-acyl-sn-glycerol-3-phosphate acyltransferase converts LPA into phosphatidic acid (PA or 1,2-diacyl-sn-glycerol 3-phosphate) by esterifying an acyl-group to the sn-2 position of the glycerol backbone. PA is then transferred to the inner mitochondrial membrane to continue cardiolipin synthesis. Fourth, magnesium-dependent phosphatidate cytidylyltransferase catalyzes the conversion of PA into CDP-diacylglycerol. Fifth, CDP-diacylglycerol--glycerol-3-phosphate 3-phosphatidyltransferase synthesizes phosphatidylglycerophosphate (PGP). Sixth, phosphatidylglycerophosphatase and protein-tyrosine phosphatase dephosphorylates PGP to form phosphatidylglycerol (PG). Last, cardiolipin synthase catalyzes the synthesis of cardiolipin by transferring a phosphatidyl group from a second CDP-diacylglycerol to PG. It requires a divalent metal cation cofactor.

## References
PMID 15057822, PMID 22673903, PMID 15489334, PMID 15632090